Cholesterol biosynthesis 1 (Bloch pathway) in Homo sapiens
Subsystem of Generic genome-scale metabolic model of Homo sapiens (QuantitativeBiology/ai-hackathon-humangem), a genome-scale metabolic model of Homo sapiens. It holds 27 reactions and 19 genes.

1. (R)-Mevalonate:NADP+ oxidoreductase (CoA acylating), EC 1.1.1.34
   2 H+ + HMG-CoA + 2 NADPH -> (R)-mevalonate + CoA + 2 NADP+  (cytosol)
   Genes: HMGCR
   Evidence: PMID 10698924, 11108725, 12454262, 3745272, 3883347

2. ATP:(R)-mevalonate 5-phosphotransferase, EC 2.7.1.36
   (R)-mevalonate + ATP -> (R)-5-phosphomevalonate + ADP + H+  (cytosol)
   Genes: MVK
   Evidence: PMID 1377680, 14730012, 11108725, 11111075, 12121718, 14730012, 17180682, 7904598

3. ATP:(R)-5-phosphomevalonate phosphotransferase, EC 2.7.4.2
   (R)-5-diphosphomevalonate + ADP <-> (R)-5-phosphomevalonate + ATP  (cytosol)
   Genes: PMVK
   Evidence: PMID 16519518, 14729858, 10191291, 11108725, 12121718, 14729858, 17180682, 8663599

4. isopentenyl-diphosphate Delta3-Delta2-isomerase, EC 5.3.3.2
   isopentenyl-pPP -> dimethylallyl-PP  (cytosol)
   Genes: IDI1 or IDI2
   Evidence: PMID 8806705, 11108725, 12121718, 17180682, 8806705

5. farnesyl-diphosphate:farnesyl-diphosphate farnesyltransferase, EC 2.5.1.21
   2 farnesyl-PP -> PPi + presqualene-PP  (cytosol)
   Genes: FDFT1
   Evidence: PMID 10896663, 11108725, 1527001, 17180682, 7864626, 8509416

6. presqualene-diphosphate diphosphate-lyase (reducing, squalene-forming), EC 2.5.1.21
   H+ + NADPH + presqualene-PP -> NADP+ + PPi + squalene  (cytosol)
   Genes: FDFT1
   Evidence: PMID 10896663, 10449533, 1527001, 7864626, 8509416

7. squalene,NADPH-hemoprotein:oxygen oxidoreductase (2,3-epoxidizing), EC 1.14.14.17
   H+ + NADPH + O2 + squalene -> H2O + NADP+ + squalene 2,3-oxide  (cytosol)
   Genes: SQLE
   Evidence: PMID 10666321, 10484604, 10666321, 11108725, 7946524, 8993542

8. (S)-2,3-Epoxysqualene mutase (cyclizing, lanosterol-forming), EC 5.4.99.7
   squalene 2,3-oxide -> lanosterol  (cytosol)
   Genes: LSS
   Evidence: PMID 8593458, 5918048, 10484604, 11108725, 7639730, 7946524, 8993542

9. cytochrome P450 (lanosterol), EC 1.14.14.154
   H+ + lanosterol + NADPH + O2 -> 4,4-dimethyl-14alpha-hydroxymethyl-5alpha-cholesta-8,24-dien-3beta-ol + H2O + NADP+  (cytosol)
   Genes: CYP51A1

10. cytochrome P450, EC 1.14.14.154
   4,4-dimethyl-14alpha-hydroxymethyl-5alpha-cholesta-8,24-dien-3beta-ol + H+ + NADPH + O2 -> 4,4-dimethyl-14alpha-formyl-5alpha-cholesta-8,24-dien-3beta-ol + 2 H2O + NADP+  (cytosol)
   Genes: CYP51A1

11. cytochrome P450, EC 1.14.14.154
   4,4-dimethyl-14alpha-formyl-5alpha-cholesta-8,24-dien-3beta-ol + NADPH + O2 -> 4,4-dimethyl-5alpha-cholesta-8,14,24-trien-3beta-ol + formate + H2O + NADP+  (cytosol)
   Genes: CYP51A1
   Evidence: PMID 11111101

12. 4,4-dimethyl-5a-cholesta-8,24-dien-3b-ol:NADP+ D14-oxidoreductase, EC 1.3.1.70
   4,4-dimethyl-5alpha-cholesta-8,14,24-trien-3beta-ol + H+ + NADPH -> 14-demethyllanosterol + NADP+  (cytosol)
   Genes: LBR or TM7SF2
   Evidence: PMID 16784888, 11969204, 7946524

13. 14-demethyllanosterol,ferrocytochrome-b5:oxygen oxidoreductase (hydroxylating), EC 1.14.18.9
   14-demethyllanosterol + H+ + NADPH + O2 -> 4alpha-hydroxymethyl-4beta-methyl-5alpha-cholesta-8,24-dien-3beta-ol + H2O + NADP+  (cytosol)
   Genes: MSMO1 or FAXDC2

14. 4alpha-methylsterol monooxygenase, EC 1.14.18.9
   4alpha-hydroxymethyl-4beta-methyl-5alpha-cholesta-8,24-dien-3beta-ol + H+ + NADPH + O2 -> 4alpha-formyl-4beta-methyl-5alpha-cholesta-8,24-dien-3beta-ol + 2 H2O + NADP+  (cytosol)
   Genes: MSMO1 or FAXDC2

15. 4alpha-methylsterol monooxygenase, EC 1.14.18.9
   4alpha-formyl-4beta-methyl-5alpha-cholesta-8,24-dien-3beta-ol + H+ + NADPH + O2 -> 4alpha-carboxy-4beta-methyl-5alpha-cholesta-8,24-dien-3beta-ol + H2O + NADP+  (cytosol)
   Genes: MSMO1 or FAXDC2

16. NAD(P) dependent steroid dehydrogenase-like, EC 1.1.1.170
   4alpha-carboxy-4beta-methyl-5alpha-cholesta-8,24-dien-3beta-ol + NADP+ -> 3-keto-4-methylzymosterol + CO2 + H+ + NADPH  (cytosol)
   Genes: NSDHL
   Evidence: PMID 10369263, 11969204, 12837764, 14506130, 7946524

17. 4alpha-methylzymosterol:NADP+ 3-oxidoreductase, EC 1.1.1.270
   3-keto-4-methylzymosterol + H+ + NADPH <-> 4alpha-methylzymosterol + NADP+  (cytosol)
   Genes: HSD17B7
   Evidence: PMID 11969204, 10544267, 12732193, 12829805

18. 4alpha-methylsterol monooxygenase (4alpha-methylzymosterol), EC 1.14.18.9
   4alpha-methylzymosterol + H+ + NADPH + O2 -> 4alpha-hydroxymethyl-5alpha-cholesta-8,24-dien-3beta-ol + H2O + NADP+  (cytosol)
   Genes: MSMO1 or FAXDC2

19. 4alpha-methylsterol monooxygenase, EC 1.14.18.9
   4alpha-hydroxymethyl-5alpha-cholesta-8,24-dien-3beta-ol + H+ + NADPH + O2 -> 4alpha-formyl-5alpha-cholesta-8,24-dien-3beta-ol + 2 H2O + NADP+  (cytosol)
   Genes: MSMO1 or FAXDC2

20. 4alpha-methylsterol monooxygenase, EC 1.14.18.9
   4alpha-formyl-5alpha-cholesta-8,24-dien-3beta-ol + H+ + NADPH + O2 -> 4alpha-carboxy-5alpha-cholesta-8,24-dien-3beta-ol + H2O + NADP+  (cytosol)
   Genes: MSMO1 or FAXDC2

21. NAD(P) dependent steroid dehydrogenase-like, EC 1.1.1.170
   4alpha-carboxy-5alpha-cholesta-8,24-dien-3beta-ol + NADP+ -> CO2 + H+ + NADPH + 5alpha-cholesta-8,24-dien-3-one  (cytosol)
   Genes: NSDHL
   Evidence: PMID 14506130

22. hydroxysteroid 17-beta dehydrogenase (5alpha-cholesta-8,24-dien-3-one), EC 1.1.1.270
   H+ + NADPH + 5alpha-cholesta-8,24-dien-3-one -> NADP+ + zymosterol  (cytosol)
   Genes: HSD17B7
   Evidence: PMID 11969204

23. delta8,24-Cholestadien-3beta-ol delta7-delta8-isomerase, EC 5.3.3.5
   zymosterol -> 5alpha-cholesta-7,24-dien-3beta-ol  (cytosol)
   Genes: EBP
   Evidence: PMID 10391218, 10391219, 12133002, 2422166, 7946524

24. sterol-C5-desaturase (5alpha-cholesta-7,24-dien-3beta-ol), EC 1.14.19.20
   5alpha-cholesta-7,24-dien-3beta-ol + H+ + NADPH + O2 -> 7-dehydrodesmosterol + 2 H2O + NADP+  (cytosol)
   Genes: SC5D
   Evidence: PMID 12189593, 12812989, 11969204

25. 7-dehydrocholesterol reductase (7-dehydrodesmosterol), EC 1.3.1.21
   7-dehydrodesmosterol + H+ + NADPH -> desmosterol + NADP+  (cytosol)
   Genes: DHCR7
   Evidence: PMID 9465114, 15670717, 9465114, 11111101

26. cholesterol:NADP+ Delta24-oxidoreductase, EC 1.3.1.72
   desmosterol + H+ + NADPH -> cholesterol + NADP+  (cytosol)
   Genes: DHCR24
   Evidence: PMID 11519011, 15670717, 7946524, 9465114

27. NAD(P) dependent steroid dehydrogenase-like, EC 1.1.1.170
   4alpha-carboxy-4beta-methyl-5alpha-cholesta-8,24-dien-3beta-ol + NAD+ -> 3-keto-4-methylzymosterol + CO2 + H+ + NADH  (cytosol)
   Genes: NSDHL
   Evidence: PMID 14506130, 10369263, 11969204, 12837764, 14506130, 7946524